Halo_GEM_v1.2 (Halo-GEM): Murein Biosynthesis
Organism: an organism that the file does not name
15 reactions and 11 genes.

1. Murein polymerizing transglycosylase
   2 Undecaprenyl-diphospho-N-acetylmuramoyl-(N-acetylglucosamine)-L-ala-D-glu-meso-2,6-diaminopimeloyl-D-ala-D-ala [cytosol] => 2 Undecaprenyl diphosphate [cytosol] + Two linked disacharide pentapeptide murein units (uncrosslinked, middle of chain) [periplasm] + 2 H+ [cytosol]
   Genes: (TD01GL000720 and TD01GL002302 and TD01GL003252) or (TD01GL002302 and TD01GL002896 and TD01GL003252)
   MetaNetX MNXR101731

2. Murein D,D-carboxypeptidase (murein5p5p) (periplasm), EC 3.4.16.4
   H2O + Two linked disacharide pentapeptide murein units (uncrosslinked, middle of chain) => D-Alanine + Two linked disacharide pentapeptide and tetrapeptide murein units (uncrosslinked, middle of chain)  (periplasm)
   Genes: TD01GL002457 or TD01GL001567 or TD01GL003138
   MetaNetX MNXR101431

3. Murein D,D-carboxypeptidase (murein5p4p) (periplasm), EC 3.4.16.4
   H2O + Two linked disacharide pentapeptide and tetrapeptide murein units (uncrosslinked, middle of chain) => Two linked disacharide tetrapeptide murein units (uncrosslinked, middle of chain) + D-Alanine  (periplasm)
   Genes: TD01GL002457 or TD01GL001567 or TD01GL003138
   MetaNetX MNXR101432

4. Murein L,D-carboxypeptidase (murein4p4p) (periplasm), EC 3.4.17.13
   H2O + Two linked disacharide tetrapeptide murein units (uncrosslinked, middle of chain) => D-Alanine + Two linked disacharide tetrapeptide and tripeptide murein units (uncrosslinked, middle of chain)  (periplasm)
   Genes: TD01GL001580 or TD01GL000899
   MetaNetX MNXR101612

5. Murein L,D-carboxypeptidase (murein4p3p) (periplasm), EC 3.4.17.13
   H2O + Two linked disacharide tetrapeptide and tripeptide murein units (uncrosslinked, middle of chain) => D-Alanine + Two linked disacharide tripeptide murein units (uncrosslinked, middle of chain)  (periplasm)
   Genes: TD01GL001580 or TD01GL000899
   MetaNetX MNXR101614

6. Murein polymerizing transglycosylase 2 (three linked units)
   Two linked disacharide pentapeptide murein units (uncrosslinked, middle of chain) [periplasm] + Undecaprenyl-diphospho-N-acetylmuramoyl-(N-acetylglucosamine)-L-ala-D-glu-meso-2,6-diaminopimeloyl-D-ala-D-ala [cytosol] => Undecaprenyl diphosphate [cytosol] + H+ [cytosol] + Three linked disacharide pentapeptide murein units (uncrosslinked, middle of chain) [periplasm]
   Genes: (TD01GL000720 and TD01GL002302 and TD01GL003252) or (TD01GL002302 and TD01GL002896 and TD01GL003252)
   MetaNetX MNXR101732

7. Murein crosslinking transpeptidase 1A:(A2pm->D-ala) (periplasm)
   Three linked disacharide pentapeptide murein units (uncrosslinked, middle of chain) => Three disacharide linked murein units (pentapeptide crosslinked tetrapeptide (A2pm->D-ala) tetrapeptide corsslinked tetrapeptide (A2pm->D-ala)) (middle of chain) + 2 D-Alanine  (periplasm)
   Genes: TD01GL000720 and TD01GL001563 and TD01GL002307
   MetaNetX MNXR101428

8. Murein D,D-carboxypeptidase (murein5px4px4p) (periplasm), EC 3.4.16.4
   H2O + Three disacharide linked murein units (pentapeptide crosslinked tetrapeptide (A2pm->D-ala) tetrapeptide corsslinked tetrapeptide (A2pm->D-ala)) (middle of chain) => D-Alanine + Three disacharide linked murein units (tetrapeptide crosslinked tetrapeptide (A2pm->D-ala) & tetrapeptide corsslinked tetrapeptide (A2pm->D-ala)) (middle of chain)  (periplasm)
   Genes: TD01GL002457 or TD01GL001567 or TD01GL003138
   MetaNetX MNXR101430

9. Murein crosslinking transpeptidase 1A:(A2pm->D-ala) (periplasm)
   Two linked disacharide pentapeptide murein units (uncrosslinked, middle of chain) => Two disacharide linked murein units, pentapeptide crosslinked tetrapeptide (A2pm->D-ala) (middle of chain) + D-Alanine  (periplasm)
   Genes: TD01GL000720 and TD01GL001563 and TD01GL002307
   MetaNetX MNXR101426

10. Murein D,D-carboxypeptidase (murein5px4p) (periplasm), EC 3.4.16.4
   H2O + Two disacharide linked murein units, pentapeptide crosslinked tetrapeptide (A2pm->D-ala) (middle of chain) => D-Alanine + Two disacharide linked murein units, tetrapeptide corsslinked tetrapeptide (A2pm->D-ala) (middle of chain)  (periplasm)
   Genes: TD01GL002457 or TD01GL001567 or TD01GL003138
   MetaNetX MNXR101429

11. Murein L,D-carboxypeptidase (murein5px4p) (periplasm), EC 3.4.17.13
   H2O + Two disacharide linked murein units, pentapeptide crosslinked tetrapeptide (A2pm->D-ala) (middle of chain) => Two disacharide linked murein units, tripeptide crosslinked tetrapeptide (A2pm->D-ala) (middle of chain) + D-Alanyl-D-alanine  (periplasm)
   Genes: TD01GL001580 or TD01GL000899
   MetaNetX MNXR101611

12. Murein L,D-carboxypeptidase (murein5p5p) (periplasm), EC 3.4.17.13
   H2O + Two linked disacharide pentapeptide murein units (uncrosslinked, middle of chain) => D-Alanyl-D-alanine + Two linked disacharide pentapeptide and tripeptide murein units (uncrosslinked, middle of chain)  (periplasm)
   Genes: TD01GL001580 or TD01GL000899
   MetaNetX MNXR101613

13. Murein D,D-carboxypeptidase (murein5p3p) (periplasm), EC 3.4.16.4
   H2O + Two linked disacharide pentapeptide and tripeptide murein units (uncrosslinked, middle of chain) => D-Alanine + Two linked disacharide tetrapeptide and tripeptide murein units (uncrosslinked, middle of chain)  (periplasm)
   Genes: TD01GL002457 or TD01GL001567 or TD01GL003138
   MetaNetX MNXR101433

14. Murein crosslinking transpeptidase 1B:(A2pm->A2pm) (periplasm)
   Two linked disacharide pentapeptide murein units (uncrosslinked, middle of chain) => D-Alanyl-D-alanine + Two disacharide linked murein units, pentapeptide corsslinked tripeptide (A2pm->A2pm) (middle of chain)  (periplasm)
   Genes: TD01GL000899
   MetaNetX MNXR101427

15. Murein L,D-carboxypeptidase (murein5px3p) (periplasm), EC 3.4.17.13
   H2O + Two disacharide linked murein units, pentapeptide corsslinked tripeptide (A2pm->A2pm) (middle of chain) => Two disacharide linked murein units, tripeptide crosslinked tripeptide (A2pm->A2pm) (middle of chain) + D-Alanyl-D-alanine  (periplasm)
   Genes: TD01GL001580 or TD01GL000899
   MetaNetX MNXR101615

Genes: TD01GL002457, TD01GL001567, TD01GL003138, TD01GL000720, TD01GL002302, TD01GL003252, TD01GL002896, TD01GL001563, TD01GL002307, TD01GL001580, TD01GL000899